# Biosynthesis of secondary metabolites - Pyrococcus woesei
KEGG pathway pwe01110
Organism: Pyrococcus woesei (Prokaryotes > Archaea > Methanobacteriota > Pyrococcus)
Genes are placed on KEGG's reference pathway by orthology. The organism may not use every step.
Only part of this genome's gene assignments is listed here.
Class: Pathway map

Tryptophan biosynthesis, chorismate => tryptophan (module M00023, complete in this genome):
1) Chorismate <=> Anthranilate. Chorismate + Ammonia <=> Anthranilate + Pyruvate + H2O (R00985, EC 4.1.3.27). Catalysed by anthranilate synthase component II: ACMFNG_01205. Alternatively: Chorismate + L-Glutamine <=> Anthranilate + Pyruvate + L-Glutamate (R00986, EC 4.1.3.27). Catalysed by anthranilate synthase component II: ACMFNG_01205.
2) Anthranilate <=> N-(5-Phospho-D-ribosyl)anthranilate. N-(5-Phospho-D-ribosyl)anthranilate + Diphosphate <=> Anthranilate + 5-Phospho-alpha-D-ribose 1-diphosphate (R01073, EC 2.4.2.18). Catalysed by anthranilate phosphoribosyltransferase: trpD (ACMFNG_01215).
3) N-(5-Phospho-D-ribosyl)anthranilate <=> 1-(2-Carboxyphenylamino)-1-deoxy-D-ribulose 5-phosphate. Reaction R03509.
4) 1-(2-Carboxyphenylamino)-1-deoxy-D-ribulose 5-phosphate <=> Indoleglycerol phosphate. Reaction R03508.
5) Indoleglycerol phosphate <=> L-Tryptophan. L-Serine + Indoleglycerol phosphate <=> L-Tryptophan + D-Glyceraldehyde 3-phosphate + H2O (R02722, EC 4.2.1.20). Catalysed by tryptophan synthase alpha chain: trpA (ACMFNG_01190).

C10-C20 isoprenoid biosynthesis, bacteria (module M00364, complete in this genome):
1) Dimethylallyl diphosphate + Isopentenyl diphosphate <=> Geranyl diphosphate. Dimethylallyl diphosphate + Isopentenyl diphosphate <=> Diphosphate + Geranyl diphosphate (R01658, EC 2.5.1.1). Catalysed by geranylgeranyl diphosphate synthase, type I: ACMFNG_08160.
2) Geranyl diphosphate + Isopentenyl diphosphate <=> trans,trans-Farnesyl diphosphate. Geranyl diphosphate + Isopentenyl diphosphate <=> Diphosphate + trans,trans-Farnesyl diphosphate (R02003, EC 2.5.1.10). Catalysed by geranylgeranyl diphosphate synthase, type I: ACMFNG_08160.
3) trans,trans-Farnesyl diphosphate + Isopentenyl diphosphate <=> Geranylgeranyl diphosphate. trans,trans-Farnesyl diphosphate + Isopentenyl diphosphate <=> Diphosphate + Geranylgeranyl diphosphate (R02061, EC 2.5.1.29). Catalysed by geranylgeranyl diphosphate synthase, type I: ACMFNG_08160.

Valine/isoleucine biosynthesis, pyruvate => valine / 2-oxobutanoate => isoleucine (module M00019, partly present):
1) Pyruvate <=> (S)-2-Acetolactate. Reaction R00226.
2) (S)-2-Acetolactate <=> 3-Hydroxy-3-methyl-2-oxobutanoic acid (R05071, EC 1.1.1.86). Catalysed by ketol-acid reductoisomerase: ilvC (ACMFNG_07335).
3) 3-Hydroxy-3-methyl-2-oxobutanoic acid <=> (R)-2,3-Dihydroxy-3-methylbutanoate. (R)-2,3-Dihydroxy-3-methylbutanoate + NADP+ <=> 3-Hydroxy-3-methyl-2-oxobutanoic acid + NADPH + H+ (R04440, EC 1.1.1.86). Catalysed by ketol-acid reductoisomerase: ilvC.
  Alternative to steps 2-3: (S)-2-Acetolactate => (R)-2,3-Dihydroxy-3-methylbutanoate. (R)-2,3-Dihydroxy-3-methylbutanoate + NADP+ <=> (S)-2-Acetolactate + NADPH + H+ (R04439, EC 1.1.1.86). Catalysed by ketol-acid reductoisomerase: ilvC.
4) (R)-2,3-Dihydroxy-3-methylbutanoate <=> 3-Methyl-2-oxobutanoic acid. (R)-2,3-Dihydroxy-3-methylbutanoate <=> 3-Methyl-2-oxobutanoic acid + H2O (R04441, EC 4.2.1.9). Catalysed by dihydroxy-acid dehydratase: ilvD (ACMFNG_07365).
5) 3-Methyl-2-oxobutanoic acid <=> L-Valine. Reaction R01214.
6) New starting compound: 2-Oxobutanoate <=> (S)-2-Aceto-2-hydroxybutanoate. Reaction R08648.
7) (S)-2-Aceto-2-hydroxybutanoate <=> (R)-3-Hydroxy-3-methyl-2-oxopentanoate (R05069, EC 1.1.1.86). Catalysed by ketol-acid reductoisomerase: ilvC.
8) (R)-3-Hydroxy-3-methyl-2-oxopentanoate <=> (R)-2,3-Dihydroxy-3-methylpentanoate. (R)-2,3-Dihydroxy-3-methylpentanoate + NADP+ <=> (R)-3-Hydroxy-3-methyl-2-oxopentanoate + NADPH + H+ (R05068, EC 1.1.1.86). Catalysed by ketol-acid reductoisomerase: ilvC.
9) (R)-2,3-Dihydroxy-3-methylpentanoate <=> (S)-3-Methyl-2-oxopentanoic acid. (R)-2,3-Dihydroxy-3-methylpentanoate <=> (S)-3-Methyl-2-oxopentanoic acid + H2O (R05070, EC 4.2.1.9). Catalysed by dihydroxy-acid dehydratase: ilvD.
10) (S)-3-Methyl-2-oxopentanoic acid <=> L-Isoleucine. Reaction R02199.

Histidine biosynthesis, PRPP => histidine (module M00026, partly present):
1) 5-Phospho-alpha-D-ribose 1-diphosphate <=> 1-(5-Phospho-D-ribosyl)-ATP. 1-(5-Phospho-D-ribosyl)-ATP + Diphosphate <=> ATP + 5-Phospho-alpha-D-ribose 1-diphosphate (R01071, EC 2.4.2.17). Catalysed by ATP phosphoribosyltransferase: hisG (ACMFNG_00935).
2) 1-(5-Phospho-D-ribosyl)-ATP <=> Phosphoribosyl-AMP. 1-(5-Phospho-D-ribosyl)-ATP + H2O <=> Phosphoribosyl-AMP + Diphosphate (R04035, EC 3.6.1.31). Catalysed by phosphoribosyl-AMP cyclohydrolase / phosphoribosyl-ATP pyrophosphohydrolase: hisIE (ACMFNG_00965).
3) Phosphoribosyl-AMP <=> 5-(5-Phospho-D-ribosylaminoformimino)-1-(5-phosphoribosyl)-imidazole-4-carboxamide. Phosphoribosyl-AMP + H2O <=> 5-(5-Phospho-D-ribosylaminoformimino)-1-(5-phosphoribosyl)-imidazole-4-carboxamide (R04037, EC 3.5.4.19). Catalysed by phosphoribosyl-AMP cyclohydrolase / phosphoribosyl-ATP pyrophosphohydrolase: hisIE.
4) 5-(5-Phospho-D-ribosylaminoformimino)-1-(5-phosphoribosyl)-imidazole-4-carboxamide <=> N-(5'-Phospho-D-1'-ribulosylformimino)-5-amino-1-(5''-phospho-D-ribosyl)-4-imidazolecarboxamide. Reaction R04640.
5) N-(5'-Phospho-D-1'-ribulosylformimino)-5-amino-1-(5''-phospho-D-ribosyl)-4-imidazolecarboxamide <=> D-erythro-1-(Imidazol-4-yl)glycerol 3-phosphate. N-(5'-Phospho-D-1'-ribulosylformimino)-5-amino-1-(5''-phospho-D-ribosyl)-4-imidazolecarboxamide + L-Glutamine <=> D-erythro-1-(Imidazol-4-yl)glycerol 3-phosphate + 1-(5'-Phosphoribosyl)-5-amino-4-imidazolecarboxamide + L-Glutamate (R04558, EC 4.3.2.10). Catalysed by imidazole glycerol-phosphate synthase subunit HisF: hisF (ACMFNG_00960); imidazole glycerol-phosphate synthase subunit HisH: hisH (ACMFNG_00950).
6) D-erythro-1-(Imidazol-4-yl)glycerol 3-phosphate <=> 3-(Imidazol-4-yl)-2-oxopropyl phosphate. Reaction R03457.
7) 3-(Imidazol-4-yl)-2-oxopropyl phosphate <=> L-Histidinol phosphate. Reaction R03243.
8) L-Histidinol phosphate <=> L-Histidinol. Reaction R03013.
9) L-Histidinol <=> L-Histidinal. L-Histidinol + NAD+ <=> L-Histidinal + NADH + H+ (R03012, EC 1.1.1.23). Catalysed by histidinol dehydrogenase: hisD (ACMFNG_00940).
10) L-Histidinal <=> L-Histidine. L-Histidinal + H2O + NAD+ <=> L-Histidine + NADH + H+ (R01163, EC 1.1.1.23). Catalysed by histidinol dehydrogenase: hisD.

Shikimate pathway, phosphoenolpyruvate + erythrose-4P => chorismate (module M00022, partly present):
1) Phosphoenolpyruvate + D-Erythrose 4-phosphate <=> 2-Dehydro-3-deoxy-D-arabino-heptonate 7-phosphate. Phosphoenolpyruvate + D-Erythrose 4-phosphate + H2O <=> 2-Dehydro-3-deoxy-D-arabino-heptonate 7-phosphate + Orthophosphate (R01826, EC 2.5.1.54). Catalysed by 3-deoxy-7-phosphoheptulonate synthase: aroF (ACMFNG_01115).
2) 2-Dehydro-3-deoxy-D-arabino-heptonate 7-phosphate <=> 3-Dehydroquinate. 2-Dehydro-3-deoxy-D-arabino-heptonate 7-phosphate <=> 3-Dehydroquinate + Orthophosphate (R03083, EC 4.2.3.4). Catalysed by 3-dehydroquinate synthase: aroB (ACMFNG_01120).
3) 3-Dehydroquinate <=> 3-Dehydroshikimate. Reaction R03084.
4) 3-Dehydroshikimate <=> Shikimate. Reaction R02413.
5) Shikimate <=> Shikimate 3-phosphate. Reaction R02412.
6) Shikimate 3-phosphate <=> 5-O-(1-Carboxyvinyl)-3-phosphoshikimate. Phosphoenolpyruvate + Shikimate 3-phosphate <=> Orthophosphate + 5-O-(1-Carboxyvinyl)-3-phosphoshikimate (R03460, EC 2.5.1.19). Catalysed by 3-phosphoshikimate 1-carboxyvinyltransferase: aroA (ACMFNG_01160).
7) 5-O-(1-Carboxyvinyl)-3-phosphoshikimate <=> Chorismate. 5-O-(1-Carboxyvinyl)-3-phosphoshikimate <=> Chorismate + Orthophosphate (R01714, EC 4.2.3.5). Catalysed by chorismate synthase: aroC (ACMFNG_01165).

Ornithine-ammonia cycle (module M00978, partly present):
1) Ammonia <=> L-Glutamine. ATP + L-Glutamate + Ammonia <=> ADP + Orthophosphate + L-Glutamine (R00253, EC 6.3.1.2). Catalysed by glutamine synthetase: glnA (ACMFNG_05340).
2) L-Glutamine <=> Carbamoyl phosphate. 2 ATP + L-Glutamine + HCO3- + H2O <=> 2 ADP + Orthophosphate + L-Glutamate + Carbamoyl phosphate (R00575, EC 6.3.5.5). Catalysed by carbamoyl-phosphate synthase large subunit: carB (ACMFNG_01235); carbamoyl-phosphate synthase small subunit: carA (ACMFNG_01230).
3) Carbamoyl phosphate <=> L-Citrulline. Carbamoyl phosphate + L-Ornithine <=> Orthophosphate + L-Citrulline (R01398, EC 2.1.3.3). Catalysed by ornithine carbamoyltransferase: argF (ACMFNG_06105).
4) L-Citrulline <=> N-(L-Arginino)succinate. Reaction R01954.
5) N-(L-Arginino)succinate <=> L-Arginine. N-(L-Arginino)succinate <=> Fumarate + L-Arginine (R01086, EC 4.3.2.1). Catalysed by argininosuccinate lyase: argH (ACMFNG_04025).
6) L-Arginine <=> CO2 + Ammonia. Reaction R13308.

Further reactions:
  (S)-3-Hydroxy-3-methylglutaryl-CoA <=> (R)-Mevalonate. (R)-Mevalonate + CoA + 2 NADP+ <=> (S)-3-Hydroxy-3-methylglutaryl-CoA + 2 NADPH + 2 H+ (R02082, EC 1.1.1.34). Catalysed by hydroxymethylglutaryl-CoA reductase (NADPH): hmgA (ACMFNG_01840).
  (R)-Mevalonate <=> (R)-5-Phosphomevalonate. ATP + (R)-Mevalonate <=> ADP + (R)-5-Phosphomevalonate (R02245, EC 2.7.1.36). Catalysed by mevalonate kinase: ACMFNG_00815.
  Isopentenyl diphosphate <=> Dimethylallyl diphosphate (R01123, EC 5.3.3.2). Catalysed by isopentenyl-diphosphate Delta-isomerase: fni (ACMFNG_06925).
  D-Ribulose 1,5-bisphosphate <=> 2-Phosphoglycolate + 3-Phospho-D-glycerate. D-Ribulose 1,5-bisphosphate + Oxygen <=> 3-Phospho-D-glycerate + 2-Phosphoglycolate (R03140, EC 4.1.1.39). Catalysed by ribulose-bisphosphate carboxylase large chain: rbcL (ACMFNG_08435).
  2-Phosphoglycolate <=> Glycolate. 2-Phosphoglycolate + H2O <=> Glycolate + Orthophosphate (R01334, EC 3.1.3.18). Catalysed by phosphoglycolate phosphatase: ACMFNG_09995.
  Glyoxylate + L-Glutamate <=> 2-Oxoglutarate + Glycine. Glycine + 2-Oxoglutarate <=> Glyoxylate + L-Glutamate (R00372, EC 2.6.1.-). Catalysed by 2-aminoadipate transaminase: ACMFNG_03550.
  Glycine <=> L-Serine. 5,10-Methylenetetrahydrofolate + Glycine + H2O <=> Tetrahydrofolate + L-Serine (R00945, EC 2.1.2.1). Catalysed by glycine hydroxymethyltransferase: glyA (ACMFNG_01480).
  Glycine <=> Ammonia. Glycine + Tetrahydrofolate + NAD+ <=> 5,10-Methylenetetrahydrofolate + Ammonia + CO2 + NADH + H+ (R01221, EC 1.4.1.27). Catalysed by glycine cleavage system T protein (aminomethyltransferase): gcvT (ACMFNG_09570); glycine cleavage system H protein: gcvH (ACMFNG_00050).
  2,5-Diamino-6-(5-phospho-D-ribosylamino)pyrimidin-4(3H)-one <=> 5-Amino-6-(5'-phosphoribosylamino)uracil. 2,5-Diamino-6-(5-phospho-D-ribosylamino)pyrimidin-4(3H)-one + H2O <=> 5-Amino-6-(5'-phosphoribosylamino)uracil + Ammonia (R03459, EC 3.5.4.26). Catalysed by diaminohydroxyphosphoribosylaminopyrimidine deaminase / 5-amino-6-(5-phosphoribosylamino)uracil reductase: ribD (ACMFNG_03240).
  5-Amino-6-(5'-phosphoribosylamino)uracil <=> 5-Amino-6-(5'-phospho-D-ribitylamino)uracil. 5-Amino-6-(5'-phospho-D-ribitylamino)uracil + NADP+ <=> 5-Amino-6-(5'-phosphoribosylamino)uracil + NADPH + H+ (R03458, EC 1.1.1.193). Catalysed by diaminohydroxyphosphoribosylaminopyrimidine deaminase / 5-amino-6-(5-phosphoribosylamino)uracil reductase: ribD.
  5-Amino-6-(1-D-ribitylamino)uracil + L-3,4-Dihydroxybutan-2-one 4-phosphate <=> 6,7-Dimethyl-8-(D-ribityl)lumazine. 5-Amino-6-(1-D-ribitylamino)uracil + L-3,4-Dihydroxybutan-2-one 4-phosphate <=> 6,7-Dimethyl-8-(D-ribityl)lumazine + 2 H2O + Orthophosphate (R04457, EC 2.5.1.78). Catalysed by 6,7-dimethyl-8-ribityllumazine synthase: ribH (ACMFNG_03245).
  D-Mannose 6-phosphate <=> D-Mannose 1-phosphate (R01818, EC 5.4.2.8). Catalysed by phosphomannomutase / phosphoglucomutase: glmM (ACMFNG_06075).
  Indoleglycerol phosphate <=> Indole. Indoleglycerol phosphate <=> Indole + D-Glyceraldehyde 3-phosphate (R02340, EC 4.2.1.20). Catalysed by tryptophan synthase alpha chain: trpA.
  4-Phospho-L-aspartate <=> L-Aspartate 4-semialdehyde. L-Aspartate 4-semialdehyde + Orthophosphate + NADP+ <=> 4-Phospho-L-aspartate + NADPH + H+ (R02291, EC 1.2.1.11). Catalysed by aspartate-semialdehyde dehydrogenase: asd (ACMFNG_07945).
  Acetyl-CoA + Oxaloacetate <=> Citrate. Citrate + CoA <=> Acetyl-CoA + H2O + Oxaloacetate (R00351, EC 2.3.3.5). Catalysed by 2-methylcitrate synthase: gltA (ACMFNG_04000).
  Citrate <=> cis-Aconitate. Citrate <=> cis-Aconitate + H2O (R01325, EC 4.2.1.3). Catalysed by aconitate hydratase A / 2-methylisocitrate dehydratase: acnA (ACMFNG_03990).
  cis-Aconitate <=> Isocitrate. Isocitrate <=> cis-Aconitate + H2O (R01900, EC 4.2.1.3). Catalysed by aconitate hydratase A / 2-methylisocitrate dehydratase: acnA.
  3-Methyl-2-oxobutanoic acid <=> 2-Dehydropantoate. 5,10-Methylenetetrahydrofolate + 3-Methyl-2-oxobutanoic acid + H2O <=> Tetrahydrofolate + 2-Dehydropantoate (R01226, EC 2.1.2.11). Catalysed by 3-methyl-2-oxobutanoate hydroxymethyltransferase: panB (ACMFNG_08370).
  L-Aspartate <=> beta-Alanine. L-Aspartate <=> beta-Alanine + CO2 (R00489, EC 4.1.1.11). Catalysed by tyrosine decarboxylase / aspartate 1-decarboxylase: mfnA (ACMFNG_08450).
  L-Homoserine <=> O-Phospho-L-homoserine. ATP + L-Homoserine <=> ADP + O-Phospho-L-homoserine (R01771, EC 2.7.1.39). Catalysed by homoserine kinase: ACMFNG_07935.
  D-Glucose 1-phosphate <=> dTDP-glucose. dTTP + D-Glucose 1-phosphate <=> Diphosphate + dTDP-glucose (R02328, EC 2.7.7.24). Catalysed by UDP-N-acetylglucosamine diphosphorylase / glucose-1-phosphate thymidylyltransferase / UDP-N-acetylgalactosamine diphosphorylase / glucosamine-1-phosphate N-acetyltransferase / galactosamine-1-phosphate N-acetyltransferase: glmU (ACMFNG_04165).
  alpha-Isopropylmalate <=> 2-Isopropylmaleate. alpha-Isopropylmalate <=> 2-Isopropylmaleate + H2O (R03968, EC 4.2.1.33). Catalysed by 3-isopropylmalate/(R)-2-methylmalate dehydratase large subunit: leuC (ACMFNG_07345); 3-isopropylmalate/(R)-2-methylmalate dehydratase small subunit: ACMFNG_01065.
  (2R,3S)-3-Isopropylmalate <=> 2-Isopropylmaleate. (2R,3S)-3-Isopropylmalate <=> 2-Isopropylmaleate + H2O (R04001, EC 4.2.1.33). Catalysed by 3-isopropylmalate/(R)-2-methylmalate dehydratase large subunit: leuC; 3-isopropylmalate/(R)-2-methylmalate dehydratase small subunit: ACMFNG_01065.
  sn-Glycerol 1-phosphate <=> 3-(O-Geranylgeranyl)-sn-glycerol 1-phosphate. Geranylgeranyl diphosphate + sn-Glycerol 1-phosphate <=> Diphosphate + 3-(O-Geranylgeranyl)-sn-glycerol 1-phosphate (R04158, EC 2.5.1.41). Catalysed by phosphoglycerol geranylgeranyltransferase: ACMFNG_07860.
  Pyruvate <=> Phosphoenolpyruvate. ATP + Pyruvate <=> ADP + Phosphoenolpyruvate (R00200, EC 2.7.1.40). Catalysed by pyruvate kinase: pyk (ACMFNG_08595).
  Pyruvate <=> Acetyl-CoA. 2 Reduced ferredoxin + Acetyl-CoA + CO2 + 2 H+ <=> 2 Oxidized ferredoxin + Pyruvate + CoA (R01196, EC 1.2.7.1). Catalysed by pyruvate ferredoxin oxidoreductase alpha subunit: porA (ACMFNG_07500); pyruvate ferredoxin oxidoreductase beta subunit: porB (ACMFNG_07495).
  Oxaloacetate <=> Phosphoenolpyruvate. GTP + Oxaloacetate <=> GDP + Phosphoenolpyruvate + CO2 (R00431, EC 4.1.1.32). Catalysed by phosphoenolpyruvate carboxykinase (GTP): ACMFNG_04440.
  Oxaloacetate <=> Phosphoenolpyruvate. ITP + Oxaloacetate <=> IDP + Phosphoenolpyruvate + CO2 (R00726, EC 4.1.1.32). Catalysed by phosphoenolpyruvate carboxykinase (GTP): ACMFNG_04440.
  L-Tyrosine <=> Tyramine. L-Tyrosine <=> Tyramine + CO2 (R00736, EC 4.1.1.25). Catalysed by tyrosine decarboxylase / aspartate 1-decarboxylase: mfnA.
  2-(2'-Methylthio)ethylmalic acid <=> 3-(2'-Methylthio)ethylmalic acid (R08620, EC 4.2.1.170). Catalysed by 3-isopropylmalate/(R)-2-methylmalate dehydratase large subunit: leuC.
  2-Phospho-D-glycerate <=> 3-Phospho-D-glycerate (R01518, EC 5.4.2.12). Catalysed by 2,3-bisphosphoglycerate-independent phosphoglycerate mutase: ACMFNG_02400.
  Ammonia <=> L-Glutamine. L-Glutamine + H2O <=> L-Glutamate + Ammonia (R00256, EC 3.5.1.2, 6.3.5.5). Catalysed by carbamoyl-phosphate synthase large subunit: carB; carbamoyl-phosphate synthase small subunit: carA; phosphoribosylformylglycinamidine synthase subunit PurQ / glutaminase: purQ (ACMFNG_03970).
  L-Proline <=> (S)-1-Pyrroline-5-carboxylate. L-Proline + NAD+ <=> (S)-1-Pyrroline-5-carboxylate + NADH + H+ (R01248, EC 1.5.1.2). Catalysed by pyrroline-5-carboxylate reductase: proC (ACMFNG_01240).
  L-Proline <=> (S)-1-Pyrroline-5-carboxylate. L-Proline + NADP+ <=> (S)-1-Pyrroline-5-carboxylate + NADPH + H+ (R01251, EC 1.5.1.2). Catalysed by pyrroline-5-carboxylate reductase: proC.
  ATP + Glycerol <=> ADP + sn-Glycerol 3-phosphate (R00847, EC 2.7.1.30). Catalysed by glycerol kinase: glpK (ACMFNG_02645).
  ADP <=> ATP. ATP + NDP <=> ADP + Nucleoside triphosphate (R00331, EC 2.7.4.6). Catalysed by nucleoside-diphosphate kinase: ndk (ACMFNG_07310).
  D-Fructose 1,6-bisphosphate <=> Glycerone phosphate + D-Glyceraldehyde 3-phosphate (R01068, EC 4.1.2.13). Catalysed by fructose 1,6-bisphosphate aldolase/phosphatase: fbp (ACMFNG_06545).
  D-Glyceraldehyde 3-phosphate <=> Glycerone phosphate (R01015, EC 5.3.1.1). Catalysed by triosephosphate isomerase (TIM): tpiA (ACMFNG_02200).
  D-Glyceraldehyde 3-phosphate + D-Fructose 6-phosphate <=> D-Erythrose 4-phosphate + D-Xylulose 5-phosphate. D-Fructose 6-phosphate + D-Glyceraldehyde 3-phosphate <=> D-Erythrose 4-phosphate + D-Xylulose 5-phosphate (R01067, EC 2.2.1.1). Catalysed by transketolase: ACMFNG_01105.
  D-Glyceraldehyde 3-phosphate + Sedoheptulose 7-phosphate <=> D-Xylulose 5-phosphate + D-Ribose 5-phosphate. Sedoheptulose 7-phosphate + D-Glyceraldehyde 3-phosphate <=> D-Ribose 5-phosphate + D-Xylulose 5-phosphate (R01641, EC 2.2.1.1). Catalysed by transketolase: ACMFNG_01105.
  D-Ribose 5-phosphate <=> D-Ribulose 5-phosphate (R01056, EC 5.3.1.6). Catalysed by ribose 5-phosphate isomerase A: rpiA (ACMFNG_09155).
  D-Fructose 6-phosphate <=> D-Fructose 1,6-bisphosphate. D-Fructose 1,6-bisphosphate + H2O <=> D-Fructose 6-phosphate + Orthophosphate (R00762, EC 3.1.3.11). Catalysed by fructose 1,6-bisphosphate aldolase/phosphatase: fbp.
  L-2-Aminoadipate <=> 2-Oxoadipate. L-2-Aminoadipate + 2-Oxoglutarate <=> 2-Oxoadipate + L-Glutamate (R01939, EC 2.6.1.39). Catalysed by 2-aminoadipate transaminase: ACMFNG_03550.
  Indole <=> L-Tryptophan. L-Serine + Indole <=> L-Tryptophan + H2O (R00674, EC 4.2.1.20). Catalysed by tryptophan synthase alpha chain: trpA.
  S-Adenosyl-L-methionine <=> S-Adenosylmethioninamine. S-Adenosyl-L-methionine + H+ <=> S-Adenosylmethioninamine + CO2 (R00178, EC 4.1.1.50). Catalysed by S-adenosylmethionine decarboxylase: speD (ACMFNG_02250).
  D-Glucose 1-phosphate <=> alpha-D-Glucose 6-phosphate (R00959, EC 5.4.2.2). Catalysed by phosphomannomutase / phosphoglucomutase: glmM.
  D-Glucose 1-phosphate <=> D-Glucose 6-phosphate (R08639, EC 5.4.2.2). Catalysed by phosphomannomutase / phosphoglucomutase: glmM.
  Starch <=> D-Glucose 1-phosphate. Starch + Orthophosphate <=> Amylose + D-Glucose 1-phosphate (R02111, EC 2.4.1.1). Catalysed by glycogen phosphorylase: malP (ACMFNG_00275); 4-alpha-glucanotransferase: amyA (ACMFNG_04350).
  Aminofructose 6-phosphate <=> Iminoerythrose 4-phosphate. Aminofructose 6-phosphate + D-Ribose 5-phosphate <=> Iminoerythrose 4-phosphate + Sedoheptulose 7-phosphate (R06590, EC 2.2.1.1). Catalysed by transketolase: ACMFNG_01105.
  5-Phosphoribosylamine <=> 5-Phospho-alpha-D-ribose 1-diphosphate. 5-Phosphoribosylamine + Diphosphate + L-Glutamate <=> L-Glutamine + 5-Phospho-alpha-D-ribose 1-diphosphate + H2O (R01072, EC 2.4.2.14). Catalysed by amidophosphoribosyltransferase: purF (ACMFNG_03735).
  5'-Phosphoribosyl-N-formylglycinamide <=> 2-(Formamido)-N1-(5'-phosphoribosyl)acetamidine. ATP + 5'-Phosphoribosyl-N-formylglycinamide + L-Glutamine + H2O <=> ADP + Orthophosphate + 2-(Formamido)-N1-(5'-phosphoribosyl)acetamidine + L-Glutamate (R04463, EC 6.3.5.3). Catalysed by phosphoribosylformylglycinamidine synthase subunit PurS: purS (ACMFNG_03965); phosphoribosylformylglycinamidine synthase subunit PurQ / glutaminase: purQ; phosphoribosylformylglycinamidine synthase subunit PurL: purL (ACMFNG_03975).
  2-(Formamido)-N1-(5'-phosphoribosyl)acetamidine <=> Aminoimidazole ribotide. ATP + 2-(Formamido)-N1-(5'-phosphoribosyl)acetamidine <=> ADP + Orthophosphate + Aminoimidazole ribotide (R04208, EC 6.3.3.1). Catalysed by phosphoribosylformylglycinamidine cyclo-ligase: purM (ACMFNG_05220).
  1-(5-Phospho-D-ribosyl)-5-amino-4-imidazolecarboxylate <=> 1-(5'-Phosphoribosyl)-5-amino-4-(N-succinocarboxamide)-imidazole. ATP + 1-(5-Phospho-D-ribosyl)-5-amino-4-imidazolecarboxylate + L-Aspartate <=> ADP + Orthophosphate + 1-(5'-Phosphoribosyl)-5-amino-4-(N-succinocarboxamide)-imidazole (R04591, EC 6.3.2.6). Catalysed by phosphoribosylaminoimidazole-succinocarboxamide synthase: purC (ACMFNG_03730).
  1-(5'-Phosphoribosyl)-5-amino-4-(N-succinocarboxamide)-imidazole <=> 1-(5'-Phosphoribosyl)-5-amino-4-imidazolecarboxamide. 1-(5'-Phosphoribosyl)-5-amino-4-(N-succinocarboxamide)-imidazole <=> Fumarate + 1-(5'-Phosphoribosyl)-5-amino-4-imidazolecarboxamide (R04559, EC 4.3.2.2). Catalysed by adenylosuccinate lyase: purB (ACMFNG_06255).

Other genes on the map:
  argC (ACMFNG_01080): [amino group carrier protein]-6-phospho-L-2-aminoadipate/5-phospho-L-glutamate reductase [K05829; EC 1.2.1.103, 1.2.1.106]

Modules complete in this genome:
  Tryptophan biosynthesis, chorismate => tryptophan (M00023)
  C10-C20 isoprenoid biosynthesis, bacteria (M00364)
  C10-C20 isoprenoid biosynthesis, archaea (M00365)
  C5 isoprenoid biosynthesis, mevalonate pathway, archaea (M00849)
